Pentose phosphate pathway in Prochlorococcus marinus subsp. pastoris str. CCMP1986
Subsystem of Model Exported from COBRA Toolbox (segrelab/Prochlorococcus_Model), a genome-scale metabolic model of Prochlorococcus marinus subsp. pastoris str. CCMP1986. It holds 11 reactions and 10 genes.

1. KDPG aldolase
   2-Dehydro-3-deoxy-6-phospho-D-gluconate <=> Pyruvate + D-Glyceraldehyde 3-phosphate  (cytoplasm)
   Genes: COBRAProtein90 [PMM0225]

2. 2-deoxy-D-ribose-5-phosphate acetaldehyde-lyase
   Acetaldehyde + D-Glyceraldehyde 3-phosphate => 2-Deoxy-D-ribose 5-phosphate  (cytoplasm)
   Genes: COBRAProtein155 [PMM0399]

3. ribokinase
   ADP + 2-Deoxy-D-ribose 5-phosphate => ATP + Deoxyribose  (cytoplasm)
   Genes: COBRAProtein366 [PMM1044]

4. sedoheptulose-7-phosphate:D-glyceraldehyde-3-phosphate glyceronetransferase
   D-Glyceraldehyde 3-phosphate + Sedoheptulose 7-phosphate <=> D-Fructose 6-phosphate + D-Erythrose 4-phosphate  (cytoplasm)
   Genes: COBRAProtein198 [PMM0519]

5. ATP:D-ribose 5-phosphotransferase
   ATP + D-Ribose <=> ADP + D-Ribose 5-phosphate  (cytoplasm)
   Genes: COBRAProtein366 [PMM1044]

6. ATP:D-ribose-5-phosphate diphosphotransferase
   ATP + D-Ribose 5-phosphate <=> AMP + 5-Phospho-alpha-D-ribose 1-diphosphate  (cytoplasm)
   Genes: COBRAProtein378 [PMM1080]

7. D-Ribose 1,5-phosphomutase
   alpha-D-Ribose 1-phosphate <=> D-Ribose 5-phosphate  (cytoplasm)
   Genes: COBRAProtein22 [PMM0076] and COBRAProtein112 [PMM0278]

8. beta-D-Glucose-6-phosphate:NADP+ 1-oxoreductase
   NADP+ + D-Glucose 6-phosphate <=> NADPH + H+ + D-Glucono-1_5-lactone 6-phosphate  (cytoplasm)
   Genes: COBRAProtein376 [PMM1074] and COBRAProtein285 [PMM0771]

9. 6-Phospho-D-glucono-1,5-lactone lactonohydrolase
   H2O + D-Glucono-1_5-lactone 6-phosphate => 6-Phospho-D-gluconate  (cytoplasm)
   Genes: COBRAProtein285 [PMM0771]

10. 6-phospho-D-gluconate:NADP+ 2-oxidoreductase
   NADP+ + 6-Phospho-D-gluconate => NADPH + CO2 + H+ + D-Ribulose 5-phosphate  (cytoplasm)
   Genes: COBRAProtein284 [PMM0770]

11. Ribose 1-phosphokinase
   Orthophosphate + alpha-D-Ribose 1-phosphate <=> H2O + D-Ribose 1,5-bisphosphate  (cytoplasm)